Pseudomonas_SEED_model (gregmedlock/psy_recon): Taurine and hypotaurine metabolism
Organism: an organism or community that the file does not name
5 reactions.
The model file names no subsystems; reactions are grouped by the subsystem or pathway that their identifiers have in BiGG, VMH, KEGG or MetaCyc, so a group may be only a fragment of its pathway.

reaction | equation | compartment | EC | gene rule | PMID
ATP:acetate phosphotransferase | ATP + Acetate <-> ADP + Acetylphosphate | cytosol_0 | 2.7.2.1, 2.7.2.15 | - | -
acetyl CoA phosphate acetyltransferase | Phosphate + Acetyl-CoA <-> CoA + Acetylphosphate | cytosol_0 | 2.3.1.8 | - | -
acetyl phosphate sulfite S acetyltransferase acyl phosphate hydrolysing 2 oxoethyl forming | Phosphate + Sulfoacetaldehyde <-> Sulfite + Acetylphosphate | cytosol_0 | 2.3.3.15 | - | -
L-arginine:taurine amidinotransferase | L-Arginine + Taurine <-> Ornithine + Taurocyamine | cytosol_0 | 2.1.4.1 | - | -
Taurine, 2-oxoglutarate:O2 oxidoreductase (sulfite-forming) | O2 + 2-Oxoglutarate + Taurine -> CO2 + Succinate + Sulfite + Aminoacetaldehyde | cytosol_0 | 1.14.11.17 | - | -